One subsystem of filtered-Reactions.tbl (DriesClose/Validation-PaRMMoSaHN), a genome-scale metabolic model of an organism or community that the file does not name: 4 reactions and 1 gene.

reaction | equation | compartment | EC | gene rule | PMID
CDP-choline:1,2-diacyl-sn-glycerol cholinephosphotransferase | CDPcholine + 1,2-Diacyl-sn-glycerol → H+ + CMP + Lecithin | cytosol | 2.7.8.2, 2.7.8.16 | MAHDIM_10180 | -
CDP-choline:1-alkyl-2-acetylglycerol cholinephosphotransferase | CDPcholine + 1-Alkyl-2-acetyl-sn-glycerol ⇌ H+ + CMP + 2-Acetyl-1-alkyl-sn-glycero-3-phosphocholine | cytosol | 2.7.8.2, 2.7.8.16 | MAHDIM_10180 | -
CMP-N-trimethyl-2-aminoethylphosphonate:1,2-diacylglycerol cholinephosphotransferase | 1,2-Diacyl-sn-glycerol + CMP-2-trimethylaminoethylphosphonate ⇌ H+ + CMP + Diacylglyceryl-2-trimethylaminoethylphosphonate | cytosol | 2.7.8.2, 2.7.8.16 | MAHDIM_10180 | -
rxn07266 | CDPcholine + 1-Alkyl-2-acylglycerol ⇌ H+ + CMP + 1-Radyl-2-acyl-sn-glycero-3-phosphocholine | cytosol | 2.7.8.2, 2.7.8.16 | MAHDIM_10180 | -

Subsystem: palmitoyl ethanolamide biosynthesis